# Cardiolipin Biosynthesis CL(18:1(9Z)/20:3(11Z,14Z,17Z)/14:0/22:5(7Z,10Z,13Z,16Z,19Z)) (SMP0654140)

Organism: Rattus norvegicus
Category: Metabolite Pathway / Metabolic
Propagated by homology from SMP

## Description
Cardiolipin (CL) is an important component of the inner mitochondrial membrane where it constitutes about 20% of the total lipid composition. It is essential for the optimal function of numerous enzymes that are involved in mitochondrial energy metabolism (Wikipedia). Cardiolipin biosynthesis occurs mainly in the mitochondria, but there also exists an alternative synthesis route for CDP-diacylglycerol that takes place in the endoplasmic reticulum. This second route may supplement this pathway. All membrane-localized enzymes are coloured dark green in the image. First, dihydroxyacetone phosphate (or glycerone phosphate) from glycolysis is used by the cytosolic enzyme glycerol-3-phosphate dehydrogenase [NAD(+)] to synthesize sn-glycerol 3-phosphate. Second, the mitochondrial outer membrane enzyme glycerol-3-phosphate acyltransferase esterifies an acyl-group to the sn-1 position of sn-glycerol 3-phosphate to form 1-acyl-sn-glycerol 3-phosphate (lysophosphatidic acid or LPA). Third, the enzyme 1-acyl-sn-glycerol-3-phosphate acyltransferase converts LPA into phosphatidic acid (PA or 1,2-diacyl-sn-glycerol 3-phosphate) by esterifying an acyl-group to the sn-2 position of the glycerol backbone. PA is then transferred to the inner mitochondrial membrane to continue cardiolipin synthesis. Fourth, magnesium-dependent phosphatidate cytidylyltransferase catalyzes the conversion of PA into CDP-diacylglycerol. Fifth, CDP-diacylglycerol--glycerol-3-phosphate 3-phosphatidyltransferase synthesizes phosphatidylglycerophosphate (PGP). Sixth, phosphatidylglycerophosphatase and protein-tyrosine phosphatase dephosphorylates PGP to form phosphatidylglycerol (PG). Last, cardiolipin synthase catalyzes the synthesis of cardiolipin by transferring a phosphatidyl group from a second CDP-diacylglycerol to PG. It requires a divalent metal cation cofactor.

## References
PMID 15057822, PMID 22673903, PMID 15489334, PMID 15632090